One subsystem of SRR9222249.asm1 (Gibbons-Lab/2021_microbiome_course_data), a genome-scale metabolic model of an organism or community that the file does not name: 8 reactions and 8 genes.
The model file names no subsystems; reactions are grouped by the subsystem or pathway that their identifiers have in BiGG, VMH, KEGG or MetaCyc, so a group may be only a fragment of its pathway.

1. A6PAG
   ATP + D-Galactose -> ADP + D-Galactose 6-phosphate + H+  (cytosol)
   Genes: k141_60_10

2. A6PAG2
   ATP + Beta D-Galactose -> ADP + D-Galactose 6-phosphate + H+  (cytosol)
   Genes: k141_60_10

3. CD6P
   CTP + D-Fructose 6-phosphate -> CDP + D-Fructose 1,6-bisphosphate + H+  (cytosol)
   Genes: k141_74_73

4. D Fructose 1 phosphate D glyceraldehyde 3 phosphate lyase, EC 4.1.2.13
   D-Fructose 1-phosphate <-> Dihydroxyacetone phosphate + D-Glyceraldehyde  (cytosol)
   Genes: k141_22_199
   Rhea 30851, 30852; KEGG R02568; MetaNetX MNXR99460

5. ID6P
   D-Fructose 6-phosphate + ITP -> D-Fructose 1,6-bisphosphate + H+ + IDP  (cytosol)
   Genes: k141_74_73

6. Mannose 1 phosphate guanylyltransferase, EC 2.7.7.13
   GTP + H+ + D-Mannose 1-phosphate -> GDP-D-mannose + Diphosphate  (cytosol)
   Genes: k141_41_8 or k141_4_34 or k141_54_8
   Rhea 15229, 15230; KEGG R00885; MetaNetX MNXR101375

7. D sorbitol dehydrogenase  D fructose producing, EC 1.1.1.14, 1.1.1.15
   NAD+ + D-Sorbitol -> D-Fructose + H+ + NADH  (cytosol)
   Genes: k141_58_42 or k141_61_18
   Rhea 33031, 33032; KEGG R00875; MetaNetX MNXR104283

8. UTP:D-fructose-6-phosphate 1-phosphotransferase EC:2.7.1.11
   D-Fructose 6-phosphate + UTP -> D-Fructose 1,6-bisphosphate + H+ + UDP  (cytosol)
   Genes: k141_74_73
   MetaNetX MNXR105312

Subsystem: Fructose and mannose metabolism